AGORA2 Bacillus cereus VD045: O-glycan degradation
Organism: Bacillus cereus VD045
5 reactions and 2 genes.

1. GD1b synthase (GD1BS)
   CMP-N-acetyl-beta-neuraminate(2-) + ganglioside GM1 <=> CMP + GD1b + proton  (cytosol)
   Genes: IIE_RS03910

2. GD2 synthase (GD2S)
   N-Acetyl-D-galactosaminyl-1,4-beta-N-acetylneuraminyl-2,3-alpha-D- galactosyl-1,4-beta-D-glucosylceramide + CMP-N-acetyl-beta-neuraminate(2-) <=> CMP + GD2 + proton  (cytosol)
   Genes: IIE_RS03910

3. GQ1 synthase (GQ1S)
   CMP-N-acetyl-beta-neuraminate(2-) + GT1a <=> CMP + GQ1 + proton  (cytosol)
   Genes: IIE_RS03910

4. GT1b synthase (GT1BS)
   CMP-N-acetyl-beta-neuraminate(2-) + N-acetylneuraminosyl-D-galactosyl-N-acetyl-D-galactosaminyl-(N-acetylneuraminosyl)-D-galactosyl-D-glucosylceramide dianion <=> CMP + GT1b + proton  (cytosol)
   Genes: IIE_RS03910

5. Sialidase, Cytosol (Neu2) (NEU23)
   GT1b + Water => N-acetylneuraminate + GD1b  (cytosol)
   Genes: IIE_RS06395
   MetaNetX MNXR85310

Genes: IIE_RS03910, IIE_RS06395